# Carbon fixation pathways in prokaryotes - Wolbachia endosymbiont of Dipetalonema caudispina
KEGG pathway weu00720
Organism: Wolbachia endosymbiont of Dipetalonema caudispina (Prokaryotes > Bacteria > Alphaproteobacteria > Wolbachia)
Projected from a reference pathway through KEGG orthologs, so not all of it need apply to this organism.
Class: Metabolism > Energy metabolism

Carbon fixation is an important pathway for autotrophs living in various environments. Plants and cyanobacteria fix CO2 as organic compounds using solar energy mainly by the reductive pentose phosphate cycle (also called Calvin cycle, Calvin-Benson cycle, or Calvin-Benson-Bassham cycle). There are, at least, five additional carbon fixation pathways known to exist in autotrophic bacteria and archaea, which differ in reducing compounds, energy source, and oxygen sensitivity of enzymes. (i) The reductive citric acid cycle (Arnon-Buchanan cycle) is found in microaerophiles and anaerobes, such as green sulfur bacteria. In one complete turn of this cycle, four molecules of CO2 are fixed by the enzymes that are sensitive to oxygen, resulting in the production of one molecule of oxaloacetate, which is itself an intermediate of the cycle. (ii) The reductive acetyl-CoA pathway (Wood-Ljungdahl pathway) is found in strictly anaerobic bacteria and archaea (Proteobacteria, Planctomycetes, Spirochaetes, and Euryarchaeota), some of which are methane-forming. A bifunctional enzyme, carbon monoxide dehydrogenase/acetyl-CoA synthase, catalyzes the reactions from CO2 to CO and from CO2 to a methyl group, and then to generate acetyl-CoA. (iii) The 3-hydroxypropionate bicycle is found in some green non-sulphur bacteria of the family Chloroflexaceae. In one complete turn of this bicycle, three molecules of bicarbonate are converted into one molecule of pyruvate. In addition, this bicycle provides the secondary benefit of useful intermediates for biosynthesis: acetyl-CoA, glyoxylate, and succinyl-CoA. (iv) The hydroxypropionate-hydroxybutyrate cycle is found in aerobic Crenarchaeota, Acidianus, Metallosphaera, and Sulfolobales. Some of the intermediates and the carboxylation reactions are the same as in the 3-hydroxypropionate bicycle. One complete turn of this cycle generates two molecules of acetyl-CoA, one of which is reutilized in the the cycle and the other is removed for cell material biosynthesis. (v) The dicarboxylate-hydroxybutyrate cycle was named after its intermediates: succinate (a kind of dicarboxylate) and hydroxybutyrate. This cycle has been found only in Ignicoccus hospitals, a strictly anaerobic hyperthermophilic archaea. Recent genome study suggests that this cycle may exist in Desulfurococcales (to which Ignicoccus belongs) and Thermoproteales (a taxon close to the origin of archaea). The first half of the cycle, from acetyl-CoA to succinate-CoA, corresponds to the reductive citric acid cycle and the latter half of the cycle, from succinate-CoA to two molecules of acetyl-CoA, corresponds to the hydroxypropionate-hydroxybutyrate cycle.

Reductive citrate cycle (Arnon-Buchanan cycle) (module M00173, partly present)
1) Acetyl-CoA => Pyruvate. Reaction R01196 or R10866. No gene is listed for this step.
2) Pyruvate => Phosphoenolpyruvate. ATP + Pyruvate + Orthophosphate <=> AMP + Phosphoenolpyruvate + Diphosphate (R00206, EC 2.7.9.1). Catalysed by pyruvate, orthophosphate dikinase: GOY14_02110.
3) Phosphoenolpyruvate => Oxaloacetate. Reaction R00345. No gene is listed for this step.
4) Oxaloacetate => (S)-Malate. (S)-Malate + NAD+ <=> Oxaloacetate + NADH + H+ (R00342, EC 1.1.1.37). Catalysed by malate dehydrogenase: mdh (GOY14_01155).
5) (S)-Malate <=> Fumarate. (S)-Malate <=> Fumarate + H2O (R01082, EC 4.2.1.2). Catalysed by fumarate hydratase, class II: fumC (GOY14_02900).
6) Fumarate <=> Succinate. Quinone + Succinate <=> Hydroquinone + Fumarate (R02164, EC 1.3.5.1). Catalysed by succinate dehydrogenase flavoprotein subunit: GOY14_03150; succinate dehydrogenase iron-sulfur subunit: sdhB (GOY14_03080); succinate dehydrogenase cytochrome b subunit: sdhC (GOY14_02275); succinate dehydrogenase membrane anchor subunit: sdhD (GOY14_02270).
7) Succinate => Succinyl-CoA. ATP + Succinate + CoA <=> ADP + Orthophosphate + Succinyl-CoA (R00405, EC 6.2.1.5). Catalysed by succinyl-CoA synthetase alpha subunit: sucD (GOY14_01850); succinyl-CoA synthetase beta subunit: sucC (GOY14_01845).
8) Succinyl-CoA => 2-Oxoglutarate. Reaction R01197. No gene is listed for this step.
9) 2-Oxoglutarate => Isocitrate. Isocitrate + NADP+ <=> 2-Oxoglutarate + CO2 + NADPH + H+ (R00267, EC 1.1.1.42). Catalysed by isocitrate dehydrogenase: icd (GOY14_00690).
10) Isocitrate => cis-Aconitate. Isocitrate <=> cis-Aconitate + H2O (R01900, EC 4.2.1.3). Catalysed by aconitate hydratase: acnA (GOY14_00935).
11) cis-Aconitate => Citrate. Citrate <=> cis-Aconitate + H2O (R01325, EC 4.2.1.3). Catalysed by aconitate hydratase: acnA.
12) Citrate => (3S)-Citryl-CoA. Reaction R01322. No gene is listed for this step.
13) (3S)-Citryl-CoA => Oxaloacetate + Acetyl-CoA. Reaction R00354. No gene is listed for this step.

Further reactions
10-Formyltetrahydrofolate => 5,10-Methenyltetrahydrofolate. 5,10-Methenyltetrahydrofolate + H2O <=> 10-Formyltetrahydrofolate + H+ (R01655, EC 3.5.4.9). Catalysed by methylenetetrahydrofolate dehydrogenase (NADP+) / methenyltetrahydrofolate cyclohydrolase: folD (GOY14_00330).
5,10-Methenyltetrahydrofolate => 5,10-Methylenetetrahydrofolate. 5,10-Methylenetetrahydrofolate + NADP+ <=> 5,10-Methenyltetrahydrofolate + NADPH (R01220, EC 1.5.1.5). Catalysed by methylenetetrahydrofolate dehydrogenase (NADP+) / methenyltetrahydrofolate cyclohydrolase: folD.
